GCF_009876375.1 (pascalaldo/bigg_models_data): Butanoate metabolism
Organism: an organism or community that the file does not name
11 reactions and 8 genes.
The model file names no subsystems; reactions are grouped by the subsystem or pathway that their identifiers have in BiGG, VMH, KEGG or MetaCyc, so a group may be only a fragment of its pathway.

reaction | equation | compartment | EC | gene rule | PMID
AAAN | Acetaldehyde + Acetyl-CoA + H+ + NADH <=> S-acetoin + CoA + NAD+ | cytosol | - | - | -
ARSR | R Acetoin <=> S-acetoin | cytosol | - | - | -
Alcohol dehydrogenase (butanol) NADP depnedent | Butanol + NADP+ => Butanal + H+ + NADPH | cytosol | 1.1.1.-, 1.1.1.1, 1.1.1.188, 1.1.1.2, 1.1.1.21 | CLOINNGCF_009876375_08335 | -
R R  butanediol dehydrogenase | R R 2 3 Butanediol + NAD+ <=> R Acetoin + H+ + NADH | cytosol | 1.1.1.4 | CLOINNGCF_009876375_12810 or CLOINNGCF_009876375_12985 | -
Acetoin dehydrogenase | R Acetoin + NAD+ => Diacetyl + H+ + NADH | cytosol | 1.1.1.303 | CLOINNGCF_009876375_16030 | -
ACTD_1 | Diacetyl + NADH + H+ => R Acetoin + NAD+ | cytosol | - | CLOINNGCF_009876375_08410 | -
Acetoin dehydrogenase | R Acetoin + NADP+ => Diacetyl + H+ + NADPH | cytosol | - | CLOINNGCF_009876375_16030 | -
SAOR | Diacetyl + NADH + H+ => S-acetoin + NAD+ | cytosol | - | CLOINNGCF_009876375_08410 | -
3-Hydroxybutanoyl-CoA:NADP+ oxidoreductase | Acetoacetyl-CoA + H+ + NADPH <=> (S)-3-Hydroxybutanoyl-CoA + NADP+ | cytosol | 1.1.1.157, 1.1.1.35 | CLOINNGCF_009876375_21780 | -
HCO3 equilibration reaction | CO2 + H2O <=> H+ + Bicarbonate | cytosol | 4.2.1.1 | CLOINNGCF_009876375_22130 (can also be spontaneous) | -
T2ECR | Crotonoyl-CoA + H+ + NADPH => Butanoyl-CoA + NADP+ | cytosol | - | CLOINNGCF_009876375_21795 | -